A KEGG organism pathway
Organism: Actinobacillus suis H91-0380 (Prokaryotes > Bacteria > other Gammaproteobacteria > Actinobacillus)
Genes are placed on KEGG's reference pathway by orthology. The organism may not use every step.

## Reactions
* D-Glucose 1-phosphate => dTDP-glucose. dTTP + D-Glucose 1-phosphate <=> Diphosphate + dTDP-glucose (R02328, EC 2.7.7.24). Catalysed by glucose-1-phosphate thymidylyltransferase: ASU2_10600.
* dTDP-glucose => dTDP-4-oxo-6-deoxy-D-glucose. dTDP-glucose <=> dTDP-4-oxo-6-deoxy-D-glucose + H2O (R06513, EC 4.2.1.46). Catalysed by dTDP-glucose 4,6-dehydratase: ASU2_10595.

This pathway is Acarbose and validamycin biosynthesis - Actinobacillus suis H91-0380.
KEGG pathway asi00525
Class: Metabolism > Biosynthesis of other secondary metabolites
